Path2Models BMID000000141869: Biotin metabolism
Organism: Desulfurococcus mucosus (strain ATCC 35584 / DSM 2162 / JCM 9187 / O7/1)
5 reactions and 3 genes.
The model assigns no subsystems; reactions are grouped by the KEGG pathway of their KEGG reaction, so a group may be only a fragment of its pathway. Arrows are two-way because the pipeline did not curate directions.

reaction | equation | compartment | EC | gene rule | PMID
MNXR48741_i: Biotinyl-5'-AMP:apo-[carboxylase] ligase (AMP-forming) | H(+) + AMP + Holo-[carboxylase] <-> biotinyl-5'-AMP + Apo-[carboxylase] | intracellular | 6.3.4.10, 6.3.4.11, 6.3.4.15, 6.3.4.9 | DESMU_RS01415 | -
MNXR934_i: biotin:CoA ligase (AMP-forming) | H(+) + ATP + biotin <-> diphosphate(3-) + biotinyl-5'-AMP | intracellular | 6.2.1.11, 6.3.4.10, 6.3.4.11, 6.3.4.15, 6.3.4.9 | DESMU_RS01415 | -
MNXR59220_i: dethiobiotin:sulfur sulfurtransferase | 2 H(+) + dethiobiotin(1-) + 2 S-adenosyl-L-methionine + 2 e(-) + a sulfur acceptor <-> biotin + 2 5'-deoxyadenosine + 2 L-methionine zwitterion | intracellular | 2.8.1.6 | lipS2 | -
MNXR61368_i: 3-hydroxyglutaryl-[acp]-methyl-ester:NADP+ oxidoreductase | H(+) + NADPH + 3-Ketoglutaryl-[acp] methyl ester <-> NADP(+) + 3-Hydroxyglutaryl-[acp] methyl ester | intracellular | 1.1.1.100 | DESMU_RS00130 | -
MNXR61372_i: 3-hydroxypimeloyl-[acp]-methyl-ester:NADP+ oxidoreductase | H(+) + NADPH + 3-Ketopimeloyl-[acp] methyl ester <-> NADP(+) + 3-Hydroxypimeloyl-[acp] methyl ester | intracellular | 1.1.1.100 | DESMU_RS00130 | -